# Sphingolipid metabolism - Alteromonas sp. I4
KEGG pathway alto00600
Organism: Alteromonas sp. I4 (Prokaryotes > Bacteria > other Gammaproteobacteria > Alteromonas)
Projected from a reference pathway through KEGG orthologs, so not all of it need apply to this organism.
Only part of this genome's gene assignments is listed here.
Class: Metabolism > Lipid metabolism

## Reactions
Lactosylceramide => Glucosylceramide. Lactosylceramide + H2O <=> Glucosylceramide + D-Galactose (R03355, EC 3.2.1.23). Catalysed by beta-galactosidase: AltI4_05890, yesZ (AltI4_43630).
Gangliotriaosylceramide-II3 sulfate => Lactosylceramide sulfate. Gangliotriaosylceramide-II3 sulfate + H2O <=> Lactosylceramide sulfate + N-Acetyl-D-galactosamine (R12963, EC 3.2.1.52). Catalysed by hexosaminidase: AltI4_45230.
Globoside => alpha-D-Galactosyl-(1->4)-beta-D-galactosyl-(1->4)-beta-D-glucosyl-(1<->1)-ceramide. alpha-D-Galactosyl-(1->4)-beta-D-galactosyl-(1->4)-beta-D-glucosyl-(1<->1)-ceramide + N-Acetyl-D-galactosamine <=> Globoside + H2O (R04184, EC 3.2.1.52). Catalysed by hexosaminidase: AltI4_45230.
N-Acetyl-D-galactosaminyl-(N-acetylneuraminyl)-D-galactosyl-D-glucosylceramide => GM3. N-Acetyl-D-galactosaminyl-(N-acetylneuraminyl)-D-galactosyl-D-glucosylceramide + H2O <=> GM3 + N-Acetyl-D-galactosamine (R04586, EC 3.2.1.52). Catalysed by hexosaminidase: AltI4_45230.
GA2 => Lactosylceramide. GA2 + H2O <=> Lactosylceramide + N-Acetyl-D-galactosamine (R03492, EC 3.2.1.52). Catalysed by hexosaminidase: AltI4_45230.
